One subsystem of EMBL GEMs Paenibacillus antibioticophila GD11, a genome-scale metabolic model of Paenibacillus antibioticophila GD11: 5 reactions and 12 genes.
The model file names no subsystems; reactions are grouped by the subsystem or pathway that their identifiers have in BiGG, VMH, KEGG or MetaCyc, so a group may be only a fragment of its pathway.

1. FMN reductase  NADPH dependent
   FMN + H+ + NADPH -> NADP+ + Flavin mononucleotide reduced  (cytosol)
   Genes: WP_044480321.1

2. Menaquinol oxidase  71 protons
   2 H+ [cytosol] + 0.5 O2 [cytosol] + Menaquinol 7 [cytosol] -> H2O [cytosol] + 2 H+ [extracellular space] + Menaquinone 7 [cytosol]
   Genes: WP_044481178.1 and WP_044481643.1

3. NADH dehydrogenase  Menaquinone 7  no proton
   H+ + NADH + Menaquinone 7 -> NAD+ + Menaquinol 7  (cytosol)
   Genes: WP_044481173.1 or WP_044481894.1

4. Menauinol oxidase  72 protons
   4 H+ [cytosol] + 0.5 O2 [cytosol] + Menaquinol 7 [cytosol] -> H2O [cytosol] + 4 H+ [extracellular space] + Menaquinone 7 [cytosol]
   Genes: WP_044480334.1 and WP_044480335.1 and WP_044480336.1 and WP_044480827.1

5. Nitrate reductase
   2 H+ [cytosol] + Nitrate [cytosol] + Menaquinol 7 [cytosol] -> H2O [cytosol] + Nitrite [cytosol] + 2 H+ [extracellular space] + Menaquinone 7 [cytosol]
   Genes: WP_044478572.1 and WP_044478573.1 and WP_044478574.1

Genes: WP_044481178.1, WP_044481643.1, WP_044480334.1, WP_044480335.1, WP_044480336.1, WP_044480827.1, WP_044480321.1, WP_044481173.1, WP_044481894.1, WP_044478572.1, WP_044478573.1, WP_044478574.1

Subsystem: Membrane bioenergetics